One subsystem of 1319.3 (emmamglass/PATHGENN), a genome-scale metabolic model of Streptococcus sp. 'group B': 81 reactions and 77 genes.
The model file names no subsystems; reactions are grouped by the subsystem or pathway that their identifiers have in BiGG, VMH, KEGG or MetaCyc, so a group may be only a fragment of its pathway.
Gene identifiers with a prefix, such as sagi:MSA_10650, appear to be sequence matches in KEGG and can belong to other species.

1. GTP:pyruvate 2-O-phosphotransferase, EC 2.7.1.40
   Phosphoenolpyruvate + GDP + H+ <-> Pyruvate + GTP  (cytosol)
   Genes: sagi:MSA_10650

2. dATP:pyruvate O2-phosphotransferase, EC 2.7.1.40
   Phosphoenolpyruvate + H+ + dGDP <-> dGTP + Pyruvate  (cytosol)
   Genes: sagi:MSA_10650

3. dATP:pyruvate 2-O-phosphotransferase, EC 2.7.1.40
   dADP + Phosphoenolpyruvate + H+ <-> dATP + Pyruvate  (cytosol)
   Genes: sagi:MSA_10650

4. Dadp Phosphotransferase, EC 2.7.4.6
   ATP + dADP <-> ADP + dATP  (cytosol)
   Genes: sagt:GBSCOH1_0827

5. 2'-Deoxyadenosine 5'-Triphosphate:Oxydized-Thioredoxin 2'-Oxidoreductase, EC 1.17.4.2
   ATP + trdrd <-> H2O + dATP + trdox  (cytosol)
   Genes: cst:CLOST_2257

6. 2'-Deoxyguanosine 5'-diphosphate:oxidized-thioredoxin, EC 1.17.4.1
   GDP + trdrd <-> H2O + dGDP + trdox  (cytosol)
   Genes: sag:SAG0418 or jpo:G7058_09485 or abi:Aboo_1160 or sag:SAG0420 or sag:SAG0818 or sag:SAG0819 or sagt:GBSCOH1_0744

7. Dgmp Phosphotransferase, EC 2.7.4.12, 2.7.4.8
   dGMP + ATP + H+ <-> dGDP + ADP  (cytosol)
   Genes: sag:SAG0313

8. Dgdp Phosphotransferase, EC 2.7.4.6
   ATP + dGDP <-> ADP + dGTP  (cytosol)
   Genes: sagt:GBSCOH1_0827

9. 2'-Deoxyguanosine 5'-triphosphate diphosphohydrolase, EC 3.6.1.-, 3.6.1.19
   H2O + dGTP -> PPi + 2 H+ + dGMP  (cytosol)
   Genes: sag:SAG1599 or ntr:B0W44_04475

10. 2'-Deoxyguanosine 5'-monophosphate phosphohydrolase, EC 3.1.3.5
   H2O + dGMP -> Deoxyguanosine + Phosphate  (cytosol)
   Genes: paee:R70331_06225 or bih:BIP78_1623 or llm:llmg_0192 or sagt:GBSCOH1_1193

11. 2'-Deoxyguanosine 5'-Triphosphate:Oxydized-Thioredoxin 2'-Oxidoreductase, EC 1.17.4.2
   GTP + trdrd <-> H2O + dGTP + trdox  (cytosol)
   Genes: cst:CLOST_2257

12. 2'-Deoxyadenosine 5'-diphosphate:oxidized-thioredoxin, EC 1.17.4.1
   ADP + trdrd <-> H2O + dADP + trdox  (cytosol)
   Genes: sag:SAG0418 or jpo:G7058_09485 or abi:Aboo_1160 or sag:SAG0420 or sag:SAG0818 or sag:SAG0819 or sagt:GBSCOH1_0744

13. Atp:Damp Phosphotransferase, EC 2.7.4.11, 2.7.4.3
   ATP + H+ + dAMP <-> ADP + dADP  (cytosol)
   Genes: sagt:GBSCOH1_0079

14. Adp-Ribose Pyrophosphatase, EC 3.6.1.-, 3.6.1.13, 3.6.1.21
   ADPribose + H2O -> AMP + ribose-5-phosphate + 2 H+  (cytosol)
   Genes: sag:SAG1537 or sula:BFU36_10370

15. Phosphoribosylaminoimidazole-Succinocarboxamide Synthetase, EC 6.3.2.6
   5'-Phosphoribosyl-4-carboxy-5-aminoimidazole + ATP + L-Aspartate -> SAICAR + ADP + Phosphate + 2 H+  (cytosol)
   Genes: sagt:GBSCOH1_0023

16. 6-N-(1,2-Dicarboxyethyl)Amp Amp-Lyase, EC 4.3.2.2
   SAICAR <-> Fumarate + AICAR  (cytosol)
   Genes: sagt:GBSCOH1_0047

17. 6-N-(1,2-dicarboxyethyl)AMP AMP-lyase, EC 4.3.2.2
   Adenylosuccinate <-> AMP + Fumarate  (cytosol)
   Genes: sagt:GBSCOH1_0047

18. 10-Formyltetrahydrofolate:5'-phosphoribosyl-5-amino-4-, EC 2.1.2.3
   10-Formyltetrahydrofolate + AICAR <-> FAICAR + Tetrahydrofolate  (cytosol)
   Genes: sagt:GBSCOH1_0029

19. Phosphoribosylglycinamide Formyltransferase, EC 2.1.2.2
   10-Formyltetrahydrofolate + GAR <-> H+ + Tetrahydrofolate + N-Formyl-GAR  (cytosol)
   Genes: sagt:GBSCOH1_0027

20. Phosphoribosylformylglycinamidine Synthase, EC 6.3.5.3
   H2O + ATP + L-Glutamine + N-Formyl-GAR -> ADP + Phosphate + L-Glutamate + H+ + 5'-Phosphoribosylformylglycinamidine  (cytosol)
   Genes: sagt:GBSCOH1_0024

21. Phosphoribosylformylglycinamidine Cyclo-Ligase, EC 6.3.3.1
   5'-Phosphoribosylformylglycinamidine + ATP <-> ADP + Phosphate + H+ + AIR  (cytosol)
   Genes: sagt:GBSCOH1_0026 or bpro:PMF13cell1_05378 or erm:EYR00_11420

22. 5-Amino-1-(5-Phospho-D-Ribosyl)Imidazole:Carbon-Dioxide Ligase (Adp-Forming), EC 6.3.4.18
   H2CO3 + AIR + ATP -> 5-phosphoribosyl-5-carboxyaminoimidazole + Phosphate + ADP + 2 H+  (cytosol)
   Genes: sagt:GBSCOH1_0044

23. IMP 1,2-hydrolase (decyclizing), EC 2.1.2.3, 3.5.4.10
   FAICAR -> H2O + IMP  (cytosol)
   Genes: sagt:GBSCOH1_0029

24. 5'-AMP nucleotidase, EC 3.1.3.5, 3.1.3.99
   H2O + IMP <-> Phosphate + Inosine  (cytosol)
   Genes: paee:R70331_06225 or bih:BIP78_1623 or llm:llmg_0192 or sagt:GBSCOH1_1193

25. Adenosine Deaminase, EC 3.5.4.4
   Adenosine + H2O + H+ <-> Inosine + NH3  (cytosol)
   Genes: sagt:GBSCOH1_0523

26. Inosinase, EC 3.2.2.1, 3.2.2.2
   H2O + Inosine <-> HYXN + beta-D-Ribofuranose  (cytosol)
   Genes: sagt:GBSCOH1_0514

27. Inosine:Phosphate Alpha-D-Ribosyltransferase, EC 2.4.2.1, 2.4.2.15
   HYXN + Ribose 1-phosphate -> Phosphate + Inosine  (cytosol)
   Genes: sag:SAG1180 or sagt:GBSCOH1_1084

28. Deoxyinosine:orthophosphate ribosyltransferase, EC 2.4.2.1, 2.4.2.4
   HYXN + deoxyribose-1-phosphate -> Phosphate + Deoxyinosine  (cytosol)
   Genes: sag:SAG1180 or sagt:GBSCOH1_1084

29. Deoxyadenosine Aminohydrolase, EC 3.5.4.4
   Deoxyadenosine + H2O + H+ <-> Deoxyinosine + NH3  (cytosol)
   Genes: sagt:GBSCOH1_0523

30. Hypoxanthine Phosphoribosyltransferase, EC 2.4.2.8
   PRPP + HYXN -> PPi + H+ + IMP  (cytosol)
   Genes: sag:SAG0015

31. ADENYLOSUCCINATE-SYNTHASE-RXN, EC 6.3.4.4
   GTP + L-Aspartate + IMP -> Adenylosuccinate + Phosphate + GDP + 2 H+  (cytosol)
   Genes: sag:SAG1818

32. IMP dehydrogenase, EC 1.1.1.205
   H2O + NAD + IMP <-> NADH + H+ + XMP  (cytosol)
   Genes: mvu:Metvu_1243 or acf:AciM339_0729 or sagt:GBSCOH1_1986

33. Xanthosine 5'-Phosphate Phosphohydrolase, EC 3.1.3.5
   H2O + XMP -> Xanthosine + Phosphate  (cytosol)
   Genes: paee:R70331_06225 or bih:BIP78_1623 or llm:llmg_0192 or sagt:GBSCOH1_1193

34. RXN0-363, EC 3.2.2.1, 3.2.2.8
   H2O + Xanthosine <-> D-Ribose + XAN  (cytosol)
   Genes: sagt:GBSCOH1_0514

35. Xmp:Pyrophosphate Phosphoribosyltransferase, EC 2.4.2.22, 2.4.2.8
   XAN + PRPP -> PPi + H+ + XMP  (cytosol)
   Genes: sagt:GBSCOH1_0991 or jep:BW721_03230 or sag:SAG0015

36. Gmp Synthetase, EC 6.3.4.1, 6.3.5.2
   ATP + NH3 + XMP -> PPi + AMP + 3 H+ + GMP  (cytosol)
   Genes: sag:SAG0967

37. Guanylate Kinase, EC 2.7.4.8
   GMP + ATP + H+ <-> GDP + ADP  (cytosol)
   Genes: sag:SAG0313

38. Inosine-5'-Phosphate:Nadp+ Oxidoreductase (Aminating), EC 1.6.6.8, 1.7.1.7
   NADPH + 2 H+ + GMP -> IMP + NADP + NH3  (cytosol)
   Genes: sagi:MSA_12050

39. 5'-AMP nucleotidase, EC 3.1.3.5
   H2O + GMP <-> Guanosine + Phosphate  (cytosol)
   Genes: paee:R70331_06225 or bih:BIP78_1623 or llm:llmg_0192 or sagt:GBSCOH1_1193

40. Guanosine ribohydrolase, EC 3.2.2.1
   H2O + Guanosine <-> Guanine + beta-D-Ribofuranose  (cytosol)
   Genes: sagt:GBSCOH1_0514

41. Diphosphate 5-Phospho-Alpha-D-Ribosyltransferase, EC 2.4.2.22, 2.4.2.7, 2.4.2.8
   Guanine + PRPP -> PPi + H+ + GMP  (cytosol)
   Genes: sagt:GBSCOH1_0991 or sag:SAG1205 or jep:BW721_03230 or syf:Synpcc7942_2454 or sag:SAG0015

42. Deoxyguanosine:orthophosphate ribosyltransferase, EC 2.4.2.1, 2.4.2.4
   Guanine + deoxyribose-1-phosphate -> Phosphate + Deoxyguanosine  (cytosol)
   Genes: sag:SAG1180 or sagt:GBSCOH1_1084

43. Purine Nucleoside Phosphorylase, EC 2.4.2.1, 2.4.2.15
   Guanine + Ribose 1-phosphate -> Phosphate + Guanosine  (cytosol)
   Genes: sag:SAG1180 or sagt:GBSCOH1_1084

44. N-Ribosyladenine Ribohydrolase, EC 3.2.2.1, 3.2.2.7
   H2O + Adenosine <-> Adenine + beta-D-Ribofuranose  (cytosol)
   Genes: sagt:GBSCOH1_0514

45. Purine Nucleoside Phosphorylase, EC 2.4.2.1
   Phosphate + Adenosine <-> Adenine + Ribose 1-phosphate  (cytosol)
   Genes: sag:SAG1180 or sagt:GBSCOH1_1084

46. Deoxyadenosine:orthophosphate ribosyltransferase, EC 2.4.2.1
   Adenine + deoxyribose-1-phosphate -> Phosphate + Deoxyadenosine  (cytosol)
   Genes: sag:SAG1180 or sagt:GBSCOH1_1084

47. ATP:deoxyadenosine 5'-phosphotransferase, EC 2.7.1.76
   ATP + Deoxyadenosine <-> ADP + H+ + dAMP  (cytosol)
   Genes: ldb:Ldb2196

48. 2'-Deoxyadenosine 5'-monophosphate phosphohydrolase, EC 3.1.3.5
   dAMP + H2O -> Phosphate + Deoxyadenosine  (cytosol)
   Genes: paee:R70331_06225 or bih:BIP78_1623 or llm:llmg_0192 or sagt:GBSCOH1_1193

49. ADENPRIBOSYLTRAN-RXN, EC 2.4.2.7, 2.4.2.8
   PRPP + Adenine -> PPi + AMP + H+  (cytosol)
   Genes: sag:SAG1205 or syf:Synpcc7942_2454 or sag:SAG0015

50. Xanthosine:Orthophosphate Ribosyltransferase, EC 2.4.2.-, 2.4.2.1
   XAN + Ribose 1-phosphate -> Phosphate + Xanthosine  (cytosol)
   Genes: sag:SAG1180 or sagt:GBSCOH1_1084

51. GMP synthase, EC 6.3.5.2
   H2O + ATP + L-Glutamine + XMP -> PPi + AMP + L-Glutamate + 3 H+ + GMP  (cytosol)
   Genes: sag:SAG0967

52. XTP pyrophosphohydrolase, EC 3.6.1.-, 3.6.1.19, 3.6.1.66
   XTP + H2O -> XMP + PPi + 2 H+  (cytosol)
   Genes: sag:SAG1599 or ntr:B0W44_04475

53. GTP diphosphohydrolase (diphosphate-forming), EC 3.6.1.19, 3.6.1.8
   H2O + GTP -> PPi + 2 H+ + GMP  (cytosol)
   Genes: sag:SAG1599 or ntr:B0W44_04475

54. 5-carboxyamino-1-(5-phospho-D-ribosyl)imidazole carboxymutase, EC 5.4.99.18
   5'-Phosphoribosyl-4-carboxy-5-aminoimidazole -> H+ + 5-phosphoribosyl-5-carboxyaminoimidazole  (cytosol)
   Genes: sag:SAG0044

55. Urate,Nadh:Oxygen Oxidoreductase (5-Hydroxyisourate Forming), EC 1.14.13.113
   Urate + NADH + O2 + H+ -> 5-Hydroxyisourate + H2O + NAD  (cytosol)
   Genes: kgy:EHF36_08190

56. Adenylate Cyclase, Nucleus, EC 4.6.1.1
   ATP -> cAMP + PPi + H+  (cytosol)
   Genes: moc:BB934_28650 or bof:FQV39_14950 or dfl:DFE_0830 or arp:NIES39_E02730 or mtun:MTUNDRAET4_3141 or ter:Tery_3412 or aba:Acid345_2395 or rga:RGR602_CH00817 or lfs:HFV01_24045

57. Guanylate Cyclase, Nucleus, EC 4.6.1.1, 4.6.1.2
   GTP -> cGMP + PPi + H+  (cytosol)
   Genes: moc:BB934_28650 or bof:FQV39_14950 or dfl:DFE_0830 or arp:NIES39_E02730 or mtun:MTUNDRAET4_3141 or ter:Tery_3412 or aba:Acid345_2395 or rga:RGR602_CH00817 or lfs:HFV01_24045

58. 5'-Nucleotidase, EC 3.1.3.5
   H2O + AMP -> Phosphate + Adenosine  (cytosol)
   Genes: paee:R70331_06225 or bih:BIP78_1623 or llm:llmg_0192 or sagt:GBSCOH1_1193

59. ATP:carbamate phosphotransferase, EC 2.7.2.2
   ADP + 2 H+ + Carbamoylphosphate -> ATP + CO2 + NH3  (cytosol)
   Genes: sagt:GBSCOH1_1925 or sagt:GBSCOH1_1995

60. APS:ATP adenylyltransferase, EC 2.7.7.53
   APS + ATP -> Sulfate + AppppA + H+  (cytosol)
   Genes: cef:CE0265

61. ADP:ATP adenylyltransferase, EC 2.7.7.53
   ATP + ADP -> Phosphate + H+ + AppppA  (cytosol)
   Genes: cef:CE0265

62. Gtp Diphosphokinase, EC 2.7.6.5
   ATP + GTP <-> Guanosine 5'-triphosphate,3'-diphosphate + AMP + 2 H+  (cytosol)
   Genes: lai:LAC30SC_07970 or sag:SAG1095 or sag:SAG1940 or sagt:GBSCOH1_1189

63. Guanosine-5'-Triphosphate,3'-Diphosphate Pyrophosphatase, EC 3.6.1.11, 3.6.1.40
   H2O + Guanosine 5'-triphosphate,3'-diphosphate -> Phosphate + H+ + Guanosine 3',5'-bis(diphosphate)  (cytosol)
   Genes: tav:G4V39_10830

64. Guanosine-3',5'-bis(diphosphate) 3'-pyrophosphohydrolase, EC 3.1.7.2
   Guanosine 3',5'-bis(diphosphate) + H2O -> PPi + GDP  (cytosol)
   Genes: sag:SAG1940

65. 3.6.4.9-RXN, EC 3.6.1.15, 3.6.1.3, 3.6.1.5
   H2O + ATP -> ADP + Phosphate + H+  (cytosol)
   Genes: gps:C427_1952 or sagt:GBSCOH1_0364 or saf:SULAZ_1426 or gfo:GFO_1184

66. ATP:IDP phosphotransferase, EC 2.7.4.6
   ATP + IDP <-> ADP + ITP  (cytosol)
   Genes: sagt:GBSCOH1_0827

67. Inosine 5'-triphosphate pyrophosphohydrolase, EC 3.6.1.-, 3.6.1.19, 3.6.1.8
   ITP + H2O -> PPi + 2 H+ + IMP  (cytosol)
   Genes: sag:SAG1599 or ntr:B0W44_04475

68. ATP:ADP phosphatransferase
   ->
   Genes: sagt:GBSCOH1_0827 Closed in the default model.

69. Gdp Phosphotransferase, EC 2.7.4.6
   ATP + GDP <-> ADP + GTP  (cytosol)
   Genes: sagt:GBSCOH1_0827

70. Atp:Didp Phosphotransferase, EC 2.7.4.6
   dIDP + ATP <-> dITP + ADP  (cytosol)
   Genes: sagt:GBSCOH1_0827

71. 2'-Deoxyinosine-5'-triphosphate pyrophosphohydrolase, EC 3.6.1.-, 3.6.1.19
   dITP + H2O -> dIMP + PPi + 2 H+  (cytosol)
   Genes: sag:SAG1599 or ntr:B0W44_04475

72. 1-(5'-Phosphoribosyl)-5-Amino-4-Imidazolecarboxamide:Pyrophosphate Phosphoribosyltransferase, EC 2.4.2.7
   5-Amino-4-imidazolecarboxyamide + PRPP -> AICAR + PPi + H+  (cytosol)
   Genes: sag:SAG1205 or syf:Synpcc7942_2454

73. Sulfate Adenylyltransferase, EC 2.7.7.4
   PPi + APS -> ATP + Sulfate  (cytosol)
   Genes: fer:FNB15_04195 or mym:A176_004709 or gur:Gura_3828 or cfm:BJL90_12025 or rpd:RPD_1153 or xau:Xaut_1400

74. Adenylylsulfate Kinase, EC 2.7.1.25
   ATP + APS <-> 3-phosphoadenylylsulfate + ADP + H+  (cytosol)
   Genes: fer:FNB15_04195 or mym:A176_004709 or gur:Gura_3828 or cfm:BJL90_12025 or rpd:RPD_1153 or xau:Xaut_1400

75. 2',3'-Cyclic GMP 3'-nucleotidohydrolase, EC 3.1.4.16
   2',3'-Cyclic GMP + H2O <-> Gp + H+  (cytosol)
   Genes: sagt:GBSCOH1_1736

76. 3'-nucleotidase (GMP), EC 3.1.3.6
   H2O + Gp -> Phosphate + Guanosine  (cytosol)
   Genes: sagt:GBSCOH1_1736

77. 2',3'-Cyclic AMP 3'-nucleotidohydrolase, EC 3.1.4.16
   2',3'-Cyclic AMP + H2O <-> 3'-AMP + H+  (cytosol)
   Genes: sagt:GBSCOH1_1736

78. 3'-Adenosine monophosphate phosphohydrolase, EC 3.1.3.6
   H2O + 3'-AMP -> Phosphate + Adenosine  (cytosol)
   Genes: sagt:GBSCOH1_1736

79. Glutamine Ribosylpyrophosphate 5-Phosphate Amidotransferase, EC 2.4.2.14
   H2O + L-Glutamine + PRPP -> PPi + L-Glutamate + H+ + 5-Phosphoribosylamine  (cytosol)
   Genes: san:gbs0025

80. Phosphoribosylglycinamide Synthetase, EC 6.3.4.13
   5-Phosphoribosylamine + ATP + Glycine -> ADP + Phosphate + H+ + GAR  (cytosol)
   Genes: sagt:GBSCOH1_0042

81. Adenylokinase, EC 2.7.4.3
   ATP + AMP + H+ <-> 2 ADP  (cytosol)
   Genes: sagt:GBSCOH1_0079

Genes: sag:SAG0313, sagi:MSA_10650, sagt:GBSCOH1_0044, sag:SAG1537, sula:BFU36_10370, sagi:MSA_12050, sagt:GBSCOH1_0023, sag:SAG1599, ntr:B0W44_04475, sagt:GBSCOH1_0523, sag:SAG0044, kgy:EHF36_08190, moc:BB934_28650, bof:FQV39_14950, dfl:DFE_0830, arp:NIES39_E02730, mtun:MTUNDRAET4_3141, ter:Tery_3412, aba:Acid345_2395, rga:RGR602_CH00817, lfs:HFV01_24045, paee:R70331_06225, bih:BIP78_1623, llm:llmg_0192, sagt:GBSCOH1_1193, sag:SAG1818, sag:SAG0967, sagt:GBSCOH1_0027, sagt:GBSCOH1_1925, sagt:GBSCOH1_1995, sagt:GBSCOH1_0991, jep:BW721_03230, sag:SAG0015, sag:SAG1205, syf:Synpcc7942_2454, sagt:GBSCOH1_0047, cef:CE0265, sagt:GBSCOH1_0042, lai:LAC30SC_07970, sag:SAG1095, sag:SAG1940, sagt:GBSCOH1_1189, sagt:GBSCOH1_0026, bpro:PMF13cell1_05378, erm:EYR00_11420, sag:SAG0418, jpo:G7058_09485, abi:Aboo_1160, sag:SAG0420, sag:SAG0818, sag:SAG0819, sagt:GBSCOH1_0744, sag:SAG1180, sagt:GBSCOH1_1084, gps:C427_1952, sagt:GBSCOH1_0364, saf:SULAZ_1426, gfo:GFO_1184, sagt:GBSCOH1_0514, sagt:GBSCOH1_0827, fer:FNB15_04195, mym:A176_004709, gur:Gura_3828, cfm:BJL90_12025, rpd:RPD_1153, xau:Xaut_1400, ldb:Ldb2196, mvu:Metvu_1243, acf:AciM339_0729, sagt:GBSCOH1_1986, sagt:GBSCOH1_0029, sagt:GBSCOH1_1736, sagt:GBSCOH1_0024, san:gbs0025, sagt:GBSCOH1_0079, cst:CLOST_2257, tav:G4V39_10830

Subsystem: Purine metabolism